EMBL GEMs Yersinia enterocolitica subsp enterocolitica 8081: Sulfur metabolism
Organism: Yersinia enterocolitica subsp enterocolitica 8081
3 reactions and 3 genes.
The model file names no subsystems; reactions are grouped by the subsystem or pathway that their identifiers have in BiGG, VMH, KEGG or MetaCyc, so a group may be only a fragment of its pathway.

1. Aminoacetaldehyde oxidation
   Aminoacetaldehyde + H2O + NAD+ => Glycine + 2 H+ + NADH  (cytosol)
   Genes: YP_001007420.1

2. Thiosulfate Reductase, EC 2.8.1.3
   2 Reduced glutathione + Thiosulfate <=> Oxidized glutathione + Hydrogen sulfide + Sulfite  (cytosol)

3. Sulfite reductase (NADPH2), EC 1.8.1.2
   5 H+ + 3 NADPH + Sulfite => 3 H2O + Hydrogen sulfide + 3 NADP+  (cytosol)
   Genes: YP_001005099.1 and YP_001005100.1

Genes: YP_001007420.1, YP_001005099.1, YP_001005100.1